AGORA2 Cutibacterium acnes HL046PA2, a genome-scale metabolic model of Cutibacterium acnes HL046PA2: subsystems with one or two reactions

- 3-hydroxypropanoyl-CoA(4-) <=> H2O + acryloyl-CoA(4-) in the cytosol. 3-Hydroxypropionyl-CoA hydro-lyase, encoded by WP_002515985.1.
Subsystem: Carbon fixation pathways in prokaryotes

- 4-nitrophenyl phosphate(2-) + H2O => H+ + phosphate + 4-Hydroxynitrobenzene, p-Nitrophenol in the cytosol. 4-Nitrophenyl phosphate phosphohydrolase (EC 3.1.3.1, 3.1.3.2, 3.1.3.41), encoded by WP_002515785.1 or WP_002540992.1 or WP_002513310.1 or WP_002515940.1.
- Dihydrophloroglucinol + H2O <=> 3-Hydroxy-5-oxohexanoate + H+ in the cytosol. Dihydrophloroglucinol hydrolase, encoded by HMPREF9593_RS00650.
Subsystem: Aminobenzoate degradation

- crotonoyl-CoA(4-) + H+ + NADH <=> Butanoyl-CoA + NAD+ in the cytosol. acyl-CoA dehydrogenase (butanoyl-CoA) (EC 1.3.8.1), encoded by HMPREF9593_RS08445.
- (R)-Acetoin + CoA + NAD+ <=> Acetaldehyde + Acetyl-CoA + H+ + NADH in the cytosol. acetoin dehydrogenase complex (EC 2.3.1.190), no gene assigned.
Subsystem: Butanoate metabolism

- cis-1,2-Anthracenediol + NAD+ <=> 1,2-Anthracenediol + H+ + NADH in the cytosol. anthracene cis-1,2-dihydrodiol:NAD+ 1,2-oxidoreductase, encoded by WP_002516954.1.
Subsystem: Polycyclic aromatic hydrocarbon degradation

- Acyl coenzyme A + 1-Alkenylglycerophosphocholine <=> Choline plasmalogen + CoA + H+ in the cytosol. Acyl-CoA:1-O-alk-1-enyl-glycero-3-phosphocholine 2-O-acyltransferase, encoded by WP_002515064.1.
Subsystem: Ether lipid metabolism

- cis-beta-D-Glucosyl-2-hydroxycinnamate + H2O => cis-2-coumarate + D-glucose + H+ in the cytosol. Beta-D-Glucosyl-2-Coumarinate Glucohydrolase (EC 3.2.1.21), encoded by HMPREF9593_RS05955 or WP_002515559.1.
Subsystem: Stilbene, coumarine and lignin synthesis

- Biuret + H2O <=> Allophanate + Ammonium in the cytosol. biuret amidohydrolase, encoded by WP_002516961.1 or HMPREF9593_RS10645.
- Biuret + H2O + H+ <=> CO2 + Ammonium + Urea in the cytosol. Biuret amidohydrolase, encoded by WP_002516961.1 or HMPREF9593_RS10645.
Subsystem: Atrazine degradation

- (3S)-Citryl-CoA <=> Acetyl-CoA + H+ + Oxaloacetate in the cytosol. (3S)-citryl-CoA oxaloacetate-lyase (acetyl-CoA-forming), encoded by HMPREF9593_RS08210 or WP_002517973.1.
Subsystem: C5-branched dibasic acid metabolism

- 4 H+ [cytosol] + 0.5 O2 [cytosol] + Ubiquinol-8 [cytosol] => H2O [cytosol] + 4 H+ [extracellular space] + Ubiquinone-8 [cytosol]. Cytochrome Cbb3 oxidase (Ubiquinol) (EC 1.10.3.10), encoded by 765095.3.820_5.peg or 765095.3.821_6.peg or 765095.3.822_8.peg or 765095.3.833_7.peg.
- H2O + Diphosphate => H+ + 2 phosphate in the cytosol. Inorganic Diphosphatase (EC 3.6.1.1), encoded by HMPREF9593_RS01365 or WP_002512977.1.
Subsystem: Oxidative phosphorylation

- Cyanoglucoside + H2O <=> Cyanohydrin + D-glucose in the cytosol. Cyanoglycoside glucohydrolase, encoded by WP_002515559.1 or HMPREF9593_RS05955.
- (Z)-Phenylacetaldehyde oxime <=> Benzyl cyanide + H2O in the cytosol. (Z)-phenylacetaldehyde-oxime hydro-lyase, encoded by WP_002540968.1 or WP_002515862.1 or HMPREF9593_RS02950.
Subsystem: Cyanoamino acid metabolism

- 4-Carboxy-2-hydroxymuconate semialdehyde + H2O <=> 4-Carboxy-2-oxo-4-pentenoate + Formate + H+ in the cytosol. 4-Carboxy-2-hydroxymuconate semialdehyde Hydrolase, encoded by HMPREF9593_RS00650.
- 2-Carboxy-2,5-dihydro-5-oxofuran-2-acetate + H+ => 5-Oxo-4,5-dihydrofuran-2-acetate + CO2 in the cytosol. 4-carboxymuconolactone decarboxylase (EC 4.1.1.44), encoded by WP_002516614.1.
Subsystem: Benzoate degradation

- 4-Methylmuconolactone <=> 3-Methylmuconolactone in the cytosol. 4-Carboxymethyl-4-methylbut-2-en-1,4-olide methylmutase, encoded by WP_002516520.1.
Subsystem: Toluene degradation

- 2,6-Dihydroxypseudooxynicotine + H2O <=> 2,6-Dihydroxypyridine + 4-Methylaminobutyrate + H+ in the cytosol. 2,6-dihydroxypseudooxynicotine hydrolase, encoded by HMPREF9593_RS00650.
- 2,3-Dimethylmalate <=> Propionate + Pyruvate in the cytosol. 2,3-Dimethylmalate pyruvate-lyase, encoded by WP_002515597.1.
Subsystem: Nicotine degradation

- 11-deoxycorticosterone <=> 20-Hydroxy-3-oxopregn-4-en-21-al in the cytosol. 11-Deoxycorticosterone ketol-isomerase, encoded by HMPREF9593_RS07890 or HMPREF9593_RS07895.
Subsystem: Steroid metabolism

- ecgonine <=> pseudoecgonine in the cytosol. Ecgonine Isomerase, cytoplasmic, encoded by HMPREF9593_RS02965.
Subsystem: Alkaloid synthesis

- H2O + Lactulose => D-Fructose + D-Galactose in the cytosol. B-galactosidase (Lactulose), encoded by 765095.3.480_12.peg.
Subsystem: Heparan sulfate degradation

- Glycodeoxycholic Acid + H2O => deoxycholic acid + Glycine + H+ in the extracellular space. Glycodeoxycholate hydrolysis by bile salt hydrolase (EC 3.5.1.24), encoded by WP_002520416.1.
- H2O + Taurodeoxycholic acid => deoxycholic acid + Taurine in the extracellular space. Taurodeoxycholate hydrolysis by bile salt hydrolase (EC 3.5.1.24), encoded by WP_002520416.1.
Subsystem: Bile acid metabolism

- L-Glutamyl-tRNA(Glu) + H+ + NADPH => L-Glutamate 1-semialdehyde + NADP+ + tRNA (Glu) in the cytosol. glutamyl-tRNA reductase (EC 1.2.1.70), encoded by WP_002541043.1 or HMPREF9593_RS01155.
- ATP + L-glutamate + tRNA (Glu) => AMP + L-Glutamyl-tRNA(Glu) + Diphosphate in the cytosol. Glutamyl-tRNA synthetase (EC 6.1.1.17), encoded by HMPREF9593_RS03035.
Subsystem: tRNA Charging

- H2O + NAD+ + trans-Citral <=> Geranic acid + 2 H+ + NADH in the cytosol. geranial:NAD+ oxidoreductase, encoded by WP_011183651.1 or HMPREF9593_RS01105.
Subsystem: Geraniol degradation

- GTP + H2O => 7,8-dihydroneopterin 3-triphosphate(4-) + Formate + H+ in the cytosol. GTP Cyclohydrolase I (EC 3.5.4.16), encoded by 765095.3.2146_1.peg.
- 4a-hydroxytetrahydrobiopterin => 6,7-dihydrobiopterin + H2O in the cytosol. Tetrahydrobiopterin-4A-Carbinolamine Dehydratase, encoded by WP_002517162.1.
Subsystem: Tetrahydrobiopterin metabolism

- 2-Hydroxy-6-oxo-7-methylocta-2,4-dienoate + H2O <=> H+ + Isobutyrate, 2-Methylpropanoate + 2-Oxopent-4-enoate in the cytosol. 2-Hydroxy-6-oxo-7-methylocta-2,4-dienoate acylhydrolase, encoded by HMPREF9593_RS00650.
- Acetate + H+ + 2-Oxopent-4-enoate <=> 2-Hydroxy-6-oxo-hept-2,4-dienoate + H2O in the cytosol. 2-hydroxymuconic semi-aldehyde (m-xylene), encoded by HMPREF9593_RS00650.
Subsystem: Xylene degradation

- gibberellin A1(1-) + H2O => GA2 + D-Galactose in the cytosol. Beta-Galactosidase (EC 3.2.1.23), encoded by HMPREF9593_RS09080 or WP_002516535.1.
Subsystem: Glycosphingolipid metabolism

- L-gulono-1,4-lactone + H2O <=> L-gulonate + H+ in the cytosol. L-Gulono-1,4-lactone lactonohydrolase, encoded by WP_002534223.1.
Subsystem: Ascorbate and aldarate metabolism

- Protein serine <=> [Protein]-D-serine in the cytosol. [Protein]-L-serine epimerase, encoded by HMPREF9593_RS09195 or WP_002516150.1.
Subsystem: Histone phosphorylation

- cis-2-Methyl-5-isopropylhexa-2,5-dienal + H2O + NAD+ <=> cis-2-Methyl-5-isopropylhexa-2,5-dienoic acid + 2 H+ + NADH in the cytosol. cis-2-Methyl-5-isopropylhexa-2,5-dienal dehydrogenase, encoded by WP_011183651.1 or HMPREF9593_RS01105.
- H2O + NAD+ + trans-2-Methyl-5-isopropylhexa-2,5-dienal <=> 2 H+ + NADH + trans-2-Methyl-5-isopropylhexa-2,5-dienoic acid in the cytosol. trans-2-Methyl-5-isopropylhexa-2,5-dienal dehydrogenase, encoded by HMPREF9593_RS01105 or WP_011183651.1.
Subsystem: Limonene and pinene degradation

- Ferricytochrome c + H2O + Nitric oxide <=> Ferrocytochrome C + 2 H+ + Nitrite in the cytosol. Cytochrome cd1 nitrite reductase (EC:1.7.2.1), encoded by 765095.3.1962_43.peg.
Subsystem: Nitrogen metabolism

- ATP + CoA + H+ + oxalate(2-) <=> AMP + oxalyl-CoA + Diphosphate in the cytosol. Oxalate:CoA ligase (AMP-forming) (EC 6.2.1.8), encoded by WP_002515055.1 or HMPREF9593_RS00670.
Subsystem: Oxalate metabolism

- NAD+ + All-trans-Retinol <=> H+ + NADH + All-trans-Retinal in the cytosol. Retinol Dehydrogenase (All-Trans) (EC 1.1.1.1, 1.1.1.105), encoded by HMPREF9593_RS02510 or WP_002529727.1 or HMPREF9593_RS00060 or WP_002515577.1 or HMPREF9593_RS04380 or HMPREF9593_RS05740.
- All-trans-Retinol <=> 11-cis-retinol in the cytosol. Retinol Isomerase (11-Cis) (EC 5.2.1.7), encoded by WP_002515576.1.
Subsystem: Vitamin A metabolism

- H2O + Sedoheptulose 1,7-bisphosphate => phosphate + Sedoheptulose 7-phosphate in the cytosol. Sedoheptulose 1,7-bisphosphate 1-phosphohydrolase, encoded by WP_002518899.1.
Subsystem: Carbon fixation in photosynthetic organisms

- L-arginine + Taurine <=> Ornithine + Taurocyamine in the cytosol. L-arginine:taurine amidinotransferase, encoded by WP_002516734.1 or HMPREF9593_RS00505.
Subsystem: Taurine and hypotaurine metabolism

- Hydrogen peroxide + Reduced thioredoxin => 2 H2O + Oxidized thioredoxin in the cytosol. hydrogen peroxide reductase (thioredoxin) (EC 1.11.1.7), encoded by WP_002517223.1 or HMPREF9593_RS00340 or HMPREF9593_RS02810 or WP_002519273.1.
- 2 Hydrogen peroxide => 2 H2O + O2 in the cytosol. Hydrogen-Peroxide:Hydrogen-Peroxide Oxidoreductase Ec:1.11.1.6, encoded by (WP_002515777.1 or HMPREF9593_RS02140) or (HMPREF9593_RS02140 or WP_002515777.1).
Subsystem: ROS detoxification

- N-[(R)-pantothenoyl]-L-cysteinate + ATP <=> N-((R)-4-Phosphopantothenoyl)-L-cysteine + ADP + H+ in the cytosol. ATP:Pantothenate 4-Phosphotransferase (EC 2.7.1.33), encoded by HMPREF9593_RS03350.
Subsystem: CoA catabolism

- NAD+ + 5beta-cholestane-3alpha,7alpha,26-triol <=> H+ + NADH + 3alpha,7alpha-dihydroxy-5beta-cholestan-26-al in the cytosol. Alcohol Dehydrogenase Bile Acid Biosynthesis, encoded by HMPREF9593_RS05740 or HMPREF9593_RS04380 or HMPREF9593_RS00060 or WP_002529727.1 or HMPREF9593_RS02510 or WP_002515577.1.
Subsystem: Bile acid synthesis